AGORA2 Helicobacter pylori UM066: Vitamin B2 metabolism
Organism: Helicobacter pylori UM066
10 reactions and 10 genes.
Reactions are grouped by the subsystem they have in other AGORA2 strains.

reaction | equation | compartment | EC | gene rule | PMID
3,4-Dihydroxy-2-butanone-4-phosphate synthase | D-ribulose 5-phosphate(2-) -> 3,4-dihydroxy-2-butanone 4-phosphate + Formate + H+ | cytoplasm | 4.1.99.12 | N201_RS10945 and (N201_RS10945 or WP_015642906.1 or N201_RS10955) | -
riboflavin synthase | 4-(1-D-Ribitylamino)-5-aminouracil + 3,4-dihydroxy-2-butanone 4-phosphate -> 6,7-Dimethyl-8-(1-D-ribityl)lumazine + 2 H2O + phosphate | cytoplasm | 2.5.1.9 | WP_001219977.1 or N201_RS15440 | -
riboflavin synthase | 2 6,7-Dimethyl-8-(1-D-ribityl)lumazine -> 4-(1-D-Ribitylamino)-5-aminouracil + Riboflavin | cytoplasm | 2.5.1.9 | N201_RS15520 | -
Riboflavin Kinase | ATP + Riboflavin -> ADP + FMN + H+ | cytoplasm | 2.7.1.26 | N201_RS10080 and N201_RS10080 | -
FMN Adenylyltransferase | ATP + FMN + H+ -> FAD + Diphosphate | cytoplasm | 2.7.7.2 | N201_RS10080 and N201_RS10080 | -
Ferroxidase | 4 Fe2+ + 4 H+ + O2 -> 4 Fe3+ + 2 H2O | cytoplasm | 1.16.3.1 | N201_RS09520 | -
GTP cyclohydrolase II | GTP + 3 H2O -> 2,5-Diamino-6-hydroxy-4-(5-phosphoribosylamino)-pyrimidine + Formate + 2 H+ + Diphosphate | cytoplasm | 3.5.4.25 | N201_RS10945 or WP_015642906.1 or N201_RS10955 | -
diaminohydroxyphosphoribosylaminopyrimidine deaminase | 2,5-Diamino-6-hydroxy-4-(5-phosphoribosylamino)-pyrimidine + H2O + H+ -> 5-Amino-6-(5-phosphoribosylamino)uracil + Ammonium | cytoplasm | 3.5.4.26 | N201_RS11540 and N201_RS11540 | -
5-amino-6-(5-phosphoribosylamino)uracil reductase | 5-Amino-6-(5-phosphoribosylamino)uracil + H+ + NADPH -> 5-Amino-6-(5-phosphoribitylamino)uracil + NADP+ | cytoplasm | 1.1.1.193 | N201_RS11540 or N201_RS11540 | -
GTP diphosphokinase | ATP + GTP -> AMP + Guanosine 3-diphosphate 5-triphosphate + H+ | cytoplasm | 2.7.6.5 | N201_RS11090 | -

Genes: N201_RS11540, N201_RS10945, WP_015642906.1, N201_RS10955, N201_RS09520, N201_RS10080, N201_RS11090, WP_001219977.1, N201_RS15440, N201_RS15520